A KEGG organism pathway
Organism: Zymomonas mobilis subsp. pomaceae ATCC 29192 (Prokaryotes > Bacteria > Alphaproteobacteria > Zymomonas)
Projected from a reference pathway through KEGG orthologs, so not all of it need apply to this organism.

## Reactions
* (Z)-But-2-ene-1,2,3-tricarboxylate <=> (2S,3R)-3-Hydroxybutane-1,2,3-tricarboxylate. (2S,3R)-3-Hydroxybutane-1,2,3-tricarboxylate <=> (Z)-But-2-ene-1,2,3-tricarboxylate + H2O (R04425, EC 4.2.1.99). Catalysed by aconitate hydratase A / 2-methylisocitrate dehydratase: Zymop_0673.
* 2-Oxobutanoate <=> Propanoyl-CoA. 2-Oxobutanoate + CoA <=> Propanoyl-CoA + Formate (R06987, EC 2.3.1.54). Catalysed by formate C-acetyltransferase: Zymop_1543.
* Enzyme N6-(dihydrolipoyl)lysine => Enzyme N6-(lipoyl)lysine. Enzyme N6-(dihydrolipoyl)lysine + NAD+ <=> Enzyme N6-(lipoyl)lysine + NADH + H+ (R07618, EC 1.8.1.4). Catalysed by dihydrolipoyl dehydrogenase: Zymop_0706.
* Acetyl-CoA => Malonyl-CoA. ATP + Acetyl-CoA + HCO3- <=> ADP + Orthophosphate + Malonyl-CoA (R00742, EC 6.4.1.2). Catalysed by acetyl-CoA carboxylase, biotin carboxylase subunit: Zymop_0507; acetyl-CoA carboxylase carboxyl transferase subunit alpha: Zymop_0621; acetyl-CoA carboxylase carboxyl transferase subunit beta: Zymop_0636; acetyl-CoA carboxylase biotin carboxyl carrier protein: Zymop_0506.
* Succinate <=> Succinyl-CoA. ATP + Succinate + CoA <=> ADP + Orthophosphate + Succinyl-CoA (R00405, EC 6.2.1.5). Catalysed by succinyl-CoA synthetase alpha subunit: Zymop_0650; succinyl-CoA synthetase beta subunit: Zymop_1611.
* Methylglyoxal => Hydroxyacetone. Methylglyoxal + NADPH + H+ <=> Hydroxyacetone + NADP+ (R02528, EC 1.1.1.-). Catalysed by NADP-dependent alcohol dehydrogenase: Zymop_1352.

Name of this pathway: Propanoate metabolism - Zymomonas mobilis subsp. pomaceae ATCC 29192
KEGG pathway zmp00640
Class: Metabolism > Carbohydrate metabolism
